Lactobacillus crispatus FB077-07 (Tjmoutinho/Lactobacillus): Galactose metabolism
Organism: Lactobacillus crispatus
9 reactions and 10 genes.
The model file names no subsystems; reactions are grouped by the subsystem or pathway that their identifiers have in BiGG, VMH, KEGG or MetaCyc, so a group may be only a fragment of its pathway.

1. UTP:D-Tagatose 6-phosphate 1-phosphotransferase (rxn02316_c), EC 2.7.1.11
   UTP + D-Tagatose 6-phosphate <=> UDP + H+ + D-Tagatose 1,6-biphosphate  (cytosol)
   Genes: 883092_._3_._peg_._2055 or 883092_._3_._peg_._2056

2. CTP:D-Tagatose 6-phosphate 1-phosphotransferase (rxn02315_c), EC 2.7.1.11
   CTP + D-Tagatose 6-phosphate <=> H+ + CDP + D-Tagatose 1,6-biphosphate  (cytosol)
   Genes: 883092_._3_._peg_._2055 or 883092_._3_._peg_._2056

3. ATP:D-tagatose-6-phosphate 1-phosphotransferase (rxn02314_c), EC 2.7.1.11, 2.7.1.144, 2.7.1.56
   ATP + D-Tagatose 6-phosphate <=> ADP + H+ + D-Tagatose 1,6-biphosphate  (cytosol)
   Genes: 883092_._3_._peg_._791 or 883092_._3_._peg_._1435 or (883092_._3_._peg_._2055 or 883092_._3_._peg_._2056) or 883092_._3_._peg_._1963

4. ITP:D-Tagatose 6-phosphate 1-phosphotransferase (rxn02317_c), EC 2.7.1.11
   ITP + D-Tagatose 6-phosphate <=> H+ + IDP + D-Tagatose 1,6-biphosphate  (cytosol)
   Genes: 883092_._3_._peg_._2055 or 883092_._3_._peg_._2056

5. UDPglucose 4-epimerase (rxn00214_c), EC 5.1.3.2
   UDP-glucose <=> UDP-galactose  (cytosol)
   Genes: 883092_._3_._peg_._1969

6. UDP-D-galactopyranose furanomutase (rxn00358_c), EC 5.4.99.9
   UDP-galactose <=> UDP-D-galacto-1,4-furanose  (cytosol)
   Genes: 883092_._3_._peg_._2518

7. UTP:alpha-D-galactose-1-phosphate uridylyltransferase (rxn00355_c), EC 2.7.7.10
   UTP + D-Galactose 1-phosphate <=> PPi + UDP-galactose  (cytosol)
   Genes: 883092_._3_._peg_._1962 or 883092_._3_._peg_._732

8. sucrose glucohydrolase (rxn00575_c), EC 3.2.1.10, 3.2.1.20, 3.2.1.48
   H2O + Sucrose => D-Glucose + D-Fructose  (cytosol)
   Genes: 883092_._3_._peg_._709

9. ATP:D-galactose 1-phosphotransferase (rxn00808_c), EC 2.7.1.6
   ATP + Galactose <=> ADP + H+ + D-Galactose 1-phosphate  (cytosol)
   Genes: 883092_._3_._peg_._1963